2702.521 (emmamglass/bacterialvaginosis_interactions): Alanine, aspartate and glutamate metabolism
Organism: Gardnerella vaginalis
9 reactions and 12 genes.
The model file names no subsystems; reactions are grouped by the subsystem or pathway that their identifiers have in BiGG, VMH, KEGG or MetaCyc, so a group may be only a fragment of its pathway.
Identifiers like gvg:HMPREF0421_20588 are KEGG genes, often of other species, which seem to stand in for this genome's matching genes.

reaction | equation | compartment | EC | gene rule | PMID
ARGSS | L-Aspartate + Citrulline + ATP => PPi + AMP + 2 H+ + L-Argininosuccinate | cytosol | 6.3.4.5 | gvg:HMPREF0421_20588 | -
2-(Nomega-L-arginino)succinate arginine-lyase (fumarate-forming) | L-Argininosuccinate <=> L-Arginine + Fumarate | cytosol | 4.3.2.1 | gvg:HMPREF0421_20589 | -
GLUN | H2O + L-Glutamine => NH3 + L-Glutamate | cytosol | 3.5.1.2, 3.5.1.38, 6.3.5.4 | gvg:HMPREF0421_20758 or haxi:HAALTHF_04080n or gvg:HMPREF0421_20757 | -
ALT | 2-Oxoglutarate + L-Alanine <=> Pyruvate + L-Glutamate | cytosol | 2.6.1.2 | gvg:HMPREF0421_20798 or gvh:HMPREF9231_0108 | -
GOGAT | NADP + 2 L-Glutamate <=> NADPH + 2-Oxoglutarate + L-Glutamine + H+ | cytosol | 1.4.1.13 | dtu:Dtur_1068 | -
Glutamate Dehydrogenase 2 | H2O + NADP + L-Glutamate <=> NADPH + NH3 + 2-Oxoglutarate + H+ | cytosol | 1.4.1.3, 1.4.1.4 | dtu:Dtur_1068 | -
2-oxoglutarate-glutamate aminotransferase | 2-Oxoglutarate + L-Aspartate <=> L-Glutamate + Oxaloacetate | cytosol | 2.6.1.1 | gvg:HMPREF0421_20325 | -
Glucosamine--Fructose-6-Phosphate Aminotransferase (Isomerizing) | L-Glutamine + D-fructose-6-phosphate <=> L-Glutamate + D-Glucosamine phosphate | cytosol | 2.6.1.16 | gvh:HMPREF9231_0647 | -
Glutamate-Ammonia Ligase | ATP + NH3 + L-Glutamate => ADP + Phosphate + L-Glutamine + H+ | cytosol | 6.3.1.2 | gva:HMPREF0424_1112 or gvg:HMPREF0421_20432 | -

Genes: gvg:HMPREF0421_20758, haxi:HAALTHF_04080n, gvg:HMPREF0421_20757, gvg:HMPREF0421_20589, gvg:HMPREF0421_20798, gvh:HMPREF9231_0108, gvg:HMPREF0421_20588, dtu:Dtur_1068, gvh:HMPREF9231_0647, gva:HMPREF0424_1112, gvg:HMPREF0421_20432, gvg:HMPREF0421_20325